One subsystem of PlantCoreMetabolism v1.3.0 (cropsinsilico/ODE_FBA_Photosynthesis2021), a genome-scale metabolic model of an organism or community that the file does not name: 3 reactions and 14 genes.

reaction | equation | compartment | EC | gene rule | PMID
GLYOHMETRANS-RXN:NIL | Tetrahydrofolate + L-Serine <-> Glycine + H2O + METHYLENE-THF | cytoplasm | 2.1.2.1 | Glyma.15G090000 or Glyma.15G089900 or Glyma.12G170300 or Glyma.04G254300 or Glyma.12G159200 or Glyma.16G108100 or Glyma.13G077700 | -
GLYOHMETRANS-RXN:NIL | Tetrahydrofolate + L-Serine <-> METHYLENE-THF + H2O + Glycine | mitochondrion | 2.1.2.1 | Glyma.15G090000 or Glyma.15G089900 or Glyma.12G159200 or Glyma.09G202000 or Glyma.08G274400 or Glyma.02G217100 or Glyma.13G084900 or Glyma.18G150000 or Glyma.13G077700 or Glyma.03G112900 | -
GLYOHMETRANS-RXN:NIL | L-Serine + Tetrahydrofolate <-> Glycine + H2O + METHYLENE-THF | plastid | 2.1.2.1 | Glyma.15G090000 or Glyma.15G089900 or Glyma.12G170300 or Glyma.12G159200 or Glyma.06G107800 or Glyma.13G077700 | -

Subsystem: glycinebiosynthesisI